Model Exported from COBRA Toolbox (emilpaulitz/PCM): Lightreactions (part 19 of 41)
Organism: an organism or community that the file does not name
1302 reactions and 102 genes.

- 2 H2O, water [chloroplast] + 4 H+, proton [chloroplast] + 4 Photon [chloroplast] + 2 Plastoquinone-9 [chloroplast] + 0.00585607 prot_G00178 [chloroplast] + 0.00847227 prot_G00239 [chloroplast] + 0.0043989 prot_G00309 [chloroplast] + 0.00851752 prot_G00338 [chloroplast] + 0.00354605 prot_G00453 [chloroplast] + 0.00411388 prot_G00557 [chloroplast] + 0.00334461 prot_G00950 [chloroplast] + 0.00747528 prot_G00967 [chloroplast] + 0.0106338 prot_G01351 [chloroplast] + 0.0170967 prot_G01575 [chloroplast] + 0.0230915 prot_G01582 [chloroplast] + 0.0118793 prot_G01598 [chloroplast] + 0.0033811 prot_G01681 [chloroplast] + 0.0144323 prot_P56761 [chloroplast] + 0.00342562 prot_P56779 [chloroplast] + 0.00150243 prot_P56781 [chloroplast] + 0.0025454 prot_P56782 [chloroplast] + 0.00239724 prot_P56790 [chloroplast] + 0.00163125 prot_P60129 [chloroplast] + 0.00139477 prot_P61839 [chloroplast] + 0.00161446 prot_P62095 [chloroplast] + 0.00152104 prot_P62100 [chloroplast] + 0.00138054 prot_P62109 [chloroplast] + 0.00172321 prot_P62113 [chloroplast] → O2, oxygen [chloroplast] + 4 H+, proton [thylakoidLumen] + 2 Plastoquinol-9 [chloroplast]. photosystem II (EC 1.10.3.9), encoded by ATZin9_CG10140 and ATZin9_CG10440 and ATZin9_CG10540 and ATZin9_CG10940 and AtCg00070 and AtCg00080 and AtCg00220 and AtCg00270 and AtCg00300 and AtCg00550 and AtCg00560 and AtCg00570 and AtCg00580 and AtCg00690 and AtCg00700 and ATZin9_1G15510 and ATZin9_1G42340 and ATZin9_1G59980 and ATZin9_1G70640 and ATZin9_2G15290 and ATZin9_2G30920 and ATZin9_3G30300 and ATZin9_4G14790 and ATZin9_5G64690.
- 2 H2O, water [chloroplast] + 4 H+, proton [chloroplast] + 4 Photon [chloroplast] + 2 Plastoquinone-9 [chloroplast] + 0.00585607 prot_G00178 [chloroplast] + 0.00847227 prot_G00239 [chloroplast] + 0.0043989 prot_G00309 [chloroplast] + 0.00851752 prot_G00338 [chloroplast] + 0.00354605 prot_G00453 [chloroplast] + 0.00411388 prot_G00557 [chloroplast] + 0.00334461 prot_G00950 [chloroplast] + 0.00747528 prot_G00967 [chloroplast] + 0.0106338 prot_G01351 [chloroplast] + 0.0118793 prot_G01639 [chloroplast] + 0.0033811 prot_G01668 [chloroplast] + 0.0254697 prot_G01688 [chloroplast] + 0.0170967 prot_G01689 [chloroplast] + 0.0144323 prot_P56761 [chloroplast] + 0.00342562 prot_P56779 [chloroplast] + 0.00150243 prot_P56781 [chloroplast] + 0.0025454 prot_P56782 [chloroplast] + 0.00239724 prot_P56790 [chloroplast] + 0.00163125 prot_P60129 [chloroplast] + 0.00139477 prot_P61839 [chloroplast] + 0.00161446 prot_P62095 [chloroplast] + 0.00152104 prot_P62100 [chloroplast] + 0.00138054 prot_P62109 [chloroplast] + 0.00172321 prot_P62113 [chloroplast] → O2, oxygen [chloroplast] + 4 H+, proton [thylakoidLumen] + 2 Plastoquinol-9 [chloroplast]. photosystem II (EC 1.10.3.9), encoded by ATZin9_CG10200 and ATZin9_CG10320 and ATZin9_CG10330 and ATZin9_CG11200 and AtCg00070 and AtCg00080 and AtCg00220 and AtCg00270 and AtCg00300 and AtCg00550 and AtCg00560 and AtCg00570 and AtCg00580 and AtCg00690 and AtCg00700 and ATZin9_1G15510 and ATZin9_1G42340 and ATZin9_1G59980 and ATZin9_1G70640 and ATZin9_2G15290 and ATZin9_2G30920 and ATZin9_3G30300 and ATZin9_4G14790 and ATZin9_5G64690.
- 2 H2O, water [chloroplast] + 4 H+, proton [chloroplast] + 4 Photon [chloroplast] + 2 Plastoquinone-9 [chloroplast] + 0.00585607 prot_G00178 [chloroplast] + 0.00847227 prot_G00239 [chloroplast] + 0.0043989 prot_G00309 [chloroplast] + 0.00851752 prot_G00338 [chloroplast] + 0.00354605 prot_G00453 [chloroplast] + 0.00411388 prot_G00557 [chloroplast] + 0.00334461 prot_G00950 [chloroplast] + 0.00747528 prot_G00967 [chloroplast] + 0.0106338 prot_G01351 [chloroplast] + 0.0033811 prot_G01628 [chloroplast] + 0.0170967 prot_G01652 [chloroplast] + 0.0118793 prot_G01653 [chloroplast] + 0.0254697 prot_G01688 [chloroplast] + 0.0144323 prot_P56761 [chloroplast] + 0.00342562 prot_P56779 [chloroplast] + 0.00150243 prot_P56781 [chloroplast] + 0.0025454 prot_P56782 [chloroplast] + 0.00239724 prot_P56790 [chloroplast] + 0.00163125 prot_P60129 [chloroplast] + 0.00139477 prot_P61839 [chloroplast] + 0.00161446 prot_P62095 [chloroplast] + 0.00152104 prot_P62100 [chloroplast] + 0.00138054 prot_P62109 [chloroplast] + 0.00172321 prot_P62113 [chloroplast] → O2, oxygen [chloroplast] + 4 H+, proton [thylakoidLumen] + 2 Plastoquinol-9 [chloroplast]. photosystem II (EC 1.10.3.9), encoded by ATZin9_CG10040 and ATZin9_CG10200 and ATZin9_CG10870 and ATZin9_CG10930 and AtCg00070 and AtCg00080 and AtCg00220 and AtCg00270 and AtCg00300 and AtCg00550 and AtCg00560 and AtCg00570 and AtCg00580 and AtCg00690 and AtCg00700 and ATZin9_1G15510 and ATZin9_1G42340 and ATZin9_1G59980 and ATZin9_1G70640 and ATZin9_2G15290 and ATZin9_2G30920 and ATZin9_3G30300 and ATZin9_4G14790 and ATZin9_5G64690.
- 2 H2O, water [chloroplast] + 4 H+, proton [chloroplast] + 4 Photon [chloroplast] + 2 Plastoquinone-9 [chloroplast] + 0.00585607 prot_G00178 [chloroplast] + 0.00847227 prot_G00239 [chloroplast] + 0.0043989 prot_G00309 [chloroplast] + 0.00851752 prot_G00338 [chloroplast] + 0.00354605 prot_G00453 [chloroplast] + 0.00411388 prot_G00557 [chloroplast] + 0.00334461 prot_G00950 [chloroplast] + 0.00747528 prot_G00967 [chloroplast] + 0.0106338 prot_G01351 [chloroplast] + 0.0118793 prot_G01653 [chloroplast] + 0.0170967 prot_G01663 [chloroplast] + 0.0033811 prot_G01681 [chloroplast] + 0.0254697 prot_G01688 [chloroplast] + 0.0144323 prot_P56761 [chloroplast] + 0.00342562 prot_P56779 [chloroplast] + 0.00150243 prot_P56781 [chloroplast] + 0.0025454 prot_P56782 [chloroplast] + 0.00239724 prot_P56790 [chloroplast] + 0.00163125 prot_P60129 [chloroplast] + 0.00139477 prot_P61839 [chloroplast] + 0.00161446 prot_P62095 [chloroplast] + 0.00152104 prot_P62100 [chloroplast] + 0.00138054 prot_P62109 [chloroplast] + 0.00172321 prot_P62113 [chloroplast] → O2, oxygen [chloroplast] + 4 H+, proton [thylakoidLumen] + 2 Plastoquinol-9 [chloroplast]. photosystem II (EC 1.10.3.9), encoded by ATZin9_CG10040 and ATZin9_CG10200 and ATZin9_CG10860 and ATZin9_CG10940 and AtCg00070 and AtCg00080 and AtCg00220 and AtCg00270 and AtCg00300 and AtCg00550 and AtCg00560 and AtCg00570 and AtCg00580 and AtCg00690 and AtCg00700 and ATZin9_1G15510 and ATZin9_1G42340 and ATZin9_1G59980 and ATZin9_1G70640 and ATZin9_2G15290 and ATZin9_2G30920 and ATZin9_3G30300 and ATZin9_4G14790 and ATZin9_5G64690.
- 2 H2O, water [chloroplast] + 4 H+, proton [chloroplast] + 4 Photon [chloroplast] + 2 Plastoquinone-9 [chloroplast] + 0.00585607 prot_G00178 [chloroplast] + 0.00847227 prot_G00239 [chloroplast] + 0.0043989 prot_G00309 [chloroplast] + 0.00851752 prot_G00338 [chloroplast] + 0.00354605 prot_G00453 [chloroplast] + 0.00411388 prot_G00557 [chloroplast] + 0.00334461 prot_G00950 [chloroplast] + 0.00747528 prot_G00967 [chloroplast] + 0.0106338 prot_G01351 [chloroplast] + 0.0118793 prot_G01598 [chloroplast] + 0.0033811 prot_G01624 [chloroplast] + 0.0170967 prot_G01663 [chloroplast] + 0.0254697 prot_G01688 [chloroplast] + 0.0144323 prot_P56761 [chloroplast] + 0.00342562 prot_P56779 [chloroplast] + 0.00150243 prot_P56781 [chloroplast] + 0.0025454 prot_P56782 [chloroplast] + 0.00239724 prot_P56790 [chloroplast] + 0.00163125 prot_P60129 [chloroplast] + 0.00139477 prot_P61839 [chloroplast] + 0.00161446 prot_P62095 [chloroplast] + 0.00152104 prot_P62100 [chloroplast] + 0.00138054 prot_P62109 [chloroplast] + 0.00172321 prot_P62113 [chloroplast] → O2, oxygen [chloroplast] + 4 H+, proton [thylakoidLumen] + 2 Plastoquinol-9 [chloroplast]. photosystem II (EC 1.10.3.9), encoded by ATZin9_CG10140 and ATZin9_CG10200 and ATZin9_CG10800 and ATZin9_CG10860 and AtCg00070 and AtCg00080 and AtCg00220 and AtCg00270 and AtCg00300 and AtCg00550 and AtCg00560 and AtCg00570 and AtCg00580 and AtCg00690 and AtCg00700 and ATZin9_1G15510 and ATZin9_1G42340 and ATZin9_1G59980 and ATZin9_1G70640 and ATZin9_2G15290 and ATZin9_2G30920 and ATZin9_3G30300 and ATZin9_4G14790 and ATZin9_5G64690.
- 2 H2O, water [chloroplast] + 4 H+, proton [chloroplast] + 4 Photon [chloroplast] + 2 Plastoquinone-9 [chloroplast] + 0.00585607 prot_G00178 [chloroplast] + 0.00847227 prot_G00239 [chloroplast] + 0.0043989 prot_G00309 [chloroplast] + 0.00851752 prot_G00338 [chloroplast] + 0.00354605 prot_G00453 [chloroplast] + 0.00411388 prot_G00557 [chloroplast] + 0.00334461 prot_G00950 [chloroplast] + 0.00747528 prot_G00967 [chloroplast] + 0.0106338 prot_G01351 [chloroplast] + 0.0118793 prot_G01598 [chloroplast] + 0.0033811 prot_G01628 [chloroplast] + 0.0170967 prot_G01684 [chloroplast] + 0.0254697 prot_G01688 [chloroplast] + 0.0144323 prot_P56761 [chloroplast] + 0.00342562 prot_P56779 [chloroplast] + 0.00150243 prot_P56781 [chloroplast] + 0.0025454 prot_P56782 [chloroplast] + 0.00239724 prot_P56790 [chloroplast] + 0.00163125 prot_P60129 [chloroplast] + 0.00139477 prot_P61839 [chloroplast] + 0.00161446 prot_P62095 [chloroplast] + 0.00152104 prot_P62100 [chloroplast] + 0.00138054 prot_P62109 [chloroplast] + 0.00172321 prot_P62113 [chloroplast] → O2, oxygen [chloroplast] + 4 H+, proton [thylakoidLumen] + 2 Plastoquinol-9 [chloroplast]. photosystem II (EC 1.10.3.9), encoded by ATZin9_CG10140 and ATZin9_CG10200 and ATZin9_CG10790 and ATZin9_CG10870 and AtCg00070 and AtCg00080 and AtCg00220 and AtCg00270 and AtCg00300 and AtCg00550 and AtCg00560 and AtCg00570 and AtCg00580 and AtCg00690 and AtCg00700 and ATZin9_1G15510 and ATZin9_1G42340 and ATZin9_1G59980 and ATZin9_1G70640 and ATZin9_2G15290 and ATZin9_2G30920 and ATZin9_3G30300 and ATZin9_4G14790 and ATZin9_5G64690.
- 2 H2O, water [chloroplast] + 4 H+, proton [chloroplast] + 4 Photon [chloroplast] + 2 Plastoquinone-9 [chloroplast] + 0.00585607 prot_G00178 [chloroplast] + 0.00847227 prot_G00239 [chloroplast] + 0.0043989 prot_G00309 [chloroplast] + 0.00851752 prot_G00338 [chloroplast] + 0.00354605 prot_G00453 [chloroplast] + 0.00411388 prot_G00557 [chloroplast] + 0.00334461 prot_G00950 [chloroplast] + 0.00721216 prot_G01160 [chloroplast] + 0.0106338 prot_G01351 [chloroplast] + 0.0170967 prot_G01575 [chloroplast] + 0.0230915 prot_G01582 [chloroplast] + 0.0118793 prot_G01629 [chloroplast] + 0.0033811 prot_G01681 [chloroplast] + 0.0144323 prot_P56761 [chloroplast] + 0.00342562 prot_P56779 [chloroplast] + 0.00150243 prot_P56781 [chloroplast] + 0.0025454 prot_P56782 [chloroplast] + 0.00239724 prot_P56790 [chloroplast] + 0.00163125 prot_P60129 [chloroplast] + 0.00139477 prot_P61839 [chloroplast] + 0.00161446 prot_P62095 [chloroplast] + 0.00152104 prot_P62100 [chloroplast] + 0.00138054 prot_P62109 [chloroplast] + 0.00172321 prot_P62113 [chloroplast] → O2, oxygen [chloroplast] + 4 H+, proton [thylakoidLumen] + 2 Plastoquinol-9 [chloroplast]. photosystem II (EC 1.10.3.9), encoded by ATZin9_CG10440 and ATZin9_CG10540 and ATZin9_CG10940 and ATZin9_CG11140 and AtCg00070 and AtCg00080 and AtCg00220 and AtCg00270 and AtCg00300 and AtCg00550 and AtCg00560 and AtCg00570 and AtCg00580 and AtCg00690 and AtCg00700 and ATZin9_1G15510 and ATZin9_1G42340 and ATZin9_1G59980 and ATZin9_1G70640 and ATZin9_2G15290 and ATZin9_2G30920 and ATZin9_3G30300 and ATZin9_4G28790 and ATZin9_5G64690.
- 2 H2O, water [chloroplast] + 4 H+, proton [chloroplast] + 4 Photon [chloroplast] + 2 Plastoquinone-9 [chloroplast] + 0.00585607 prot_G00178 [chloroplast] + 0.00847227 prot_G00239 [chloroplast] + 0.0043989 prot_G00309 [chloroplast] + 0.00851752 prot_G00338 [chloroplast] + 0.00354605 prot_G00453 [chloroplast] + 0.00411388 prot_G00557 [chloroplast] + 0.00334461 prot_G00950 [chloroplast] + 0.00747528 prot_G00967 [chloroplast] + 0.0106338 prot_G01351 [chloroplast] + 0.0118793 prot_G01629 [chloroplast] + 0.0033811 prot_G01668 [chloroplast] + 0.0254697 prot_G01688 [chloroplast] + 0.0170967 prot_G01689 [chloroplast] + 0.0144323 prot_P56761 [chloroplast] + 0.00342562 prot_P56779 [chloroplast] + 0.00150243 prot_P56781 [chloroplast] + 0.0025454 prot_P56782 [chloroplast] + 0.00239724 prot_P56790 [chloroplast] + 0.00163125 prot_P60129 [chloroplast] + 0.00139477 prot_P61839 [chloroplast] + 0.00161446 prot_P62095 [chloroplast] + 0.00152104 prot_P62100 [chloroplast] + 0.00138054 prot_P62109 [chloroplast] + 0.00172321 prot_P62113 [chloroplast] → O2, oxygen [chloroplast] + 4 H+, proton [thylakoidLumen] + 2 Plastoquinol-9 [chloroplast]. photosystem II (EC 1.10.3.9), encoded by ATZin9_CG10200 and ATZin9_CG10320 and ATZin9_CG10330 and ATZin9_CG11140 and AtCg00070 and AtCg00080 and AtCg00220 and AtCg00270 and AtCg00300 and AtCg00550 and AtCg00560 and AtCg00570 and AtCg00580 and AtCg00690 and AtCg00700 and ATZin9_1G15510 and ATZin9_1G42340 and ATZin9_1G59980 and ATZin9_1G70640 and ATZin9_2G15290 and ATZin9_2G30920 and ATZin9_3G30300 and ATZin9_4G14790 and ATZin9_5G64690.
- 2 H2O, water [chloroplast] + 4 H+, proton [chloroplast] + 4 Photon [chloroplast] + 2 Plastoquinone-9 [chloroplast] + 0.00585607 prot_G00178 [chloroplast] + 0.00847227 prot_G00239 [chloroplast] + 0.0043989 prot_G00309 [chloroplast] + 0.00851752 prot_G00338 [chloroplast] + 0.00354605 prot_G00453 [chloroplast] + 0.00411388 prot_G00557 [chloroplast] + 0.00334461 prot_G00950 [chloroplast] + 0.00747528 prot_G00967 [chloroplast] + 0.0106338 prot_G01351 [chloroplast] + 0.0230915 prot_G01582 [chloroplast] + 0.0118793 prot_G01598 [chloroplast] + 0.0170967 prot_G01663 [chloroplast] + 0.0033811 prot_G01680 [chloroplast] + 0.0144323 prot_P56761 [chloroplast] + 0.00342562 prot_P56779 [chloroplast] + 0.00150243 prot_P56781 [chloroplast] + 0.0025454 prot_P56782 [chloroplast] + 0.00239724 prot_P56790 [chloroplast] + 0.00163125 prot_P60129 [chloroplast] + 0.00139477 prot_P61839 [chloroplast] + 0.00161446 prot_P62095 [chloroplast] + 0.00152104 prot_P62100 [chloroplast] + 0.00138054 prot_P62109 [chloroplast] + 0.00172321 prot_P62113 [chloroplast] → O2, oxygen [chloroplast] + 4 H+, proton [thylakoidLumen] + 2 Plastoquinol-9 [chloroplast]. photosystem II (EC 1.10.3.9), encoded by ATZin9_CG10140 and ATZin9_CG10440 and ATZin9_CG10550 and ATZin9_CG10860 and AtCg00070 and AtCg00080 and AtCg00220 and AtCg00270 and AtCg00300 and AtCg00550 and AtCg00560 and AtCg00570 and AtCg00580 and AtCg00690 and AtCg00700 and ATZin9_1G15510 and ATZin9_1G42340 and ATZin9_1G59980 and ATZin9_1G70640 and ATZin9_2G15290 and ATZin9_2G30920 and ATZin9_3G30300 and ATZin9_4G14790 and ATZin9_5G64690.
- 2 H2O, water [chloroplast] + 4 H+, proton [chloroplast] + 4 Photon [chloroplast] + 2 Plastoquinone-9 [chloroplast] + 0.00585607 prot_G00178 [chloroplast] + 0.00847227 prot_G00239 [chloroplast] + 0.0043989 prot_G00309 [chloroplast] + 0.00851752 prot_G00338 [chloroplast] + 0.00354605 prot_G00453 [chloroplast] + 0.00411388 prot_G00557 [chloroplast] + 0.00334461 prot_G00950 [chloroplast] + 0.00747528 prot_G00967 [chloroplast] + 0.0106338 prot_G01351 [chloroplast] + 0.0170967 prot_G01575 [chloroplast] + 0.0230915 prot_G01582 [chloroplast] + 0.0118793 prot_G01598 [chloroplast] + 0.0033811 prot_G01628 [chloroplast] + 0.0144323 prot_P56761 [chloroplast] + 0.00342562 prot_P56779 [chloroplast] + 0.00150243 prot_P56781 [chloroplast] + 0.0025454 prot_P56782 [chloroplast] + 0.00239724 prot_P56790 [chloroplast] + 0.00163125 prot_P60129 [chloroplast] + 0.00139477 prot_P61839 [chloroplast] + 0.00161446 prot_P62095 [chloroplast] + 0.00152104 prot_P62100 [chloroplast] + 0.00138054 prot_P62109 [chloroplast] + 0.00172321 prot_P62113 [chloroplast] → O2, oxygen [chloroplast] + 4 H+, proton [thylakoidLumen] + 2 Plastoquinol-9 [chloroplast]. photosystem II (EC 1.10.3.9), encoded by ATZin9_CG10140 and ATZin9_CG10440 and ATZin9_CG10540 and ATZin9_CG10870 and AtCg00070 and AtCg00080 and AtCg00220 and AtCg00270 and AtCg00300 and AtCg00550 and AtCg00560 and AtCg00570 and AtCg00580 and AtCg00690 and AtCg00700 and ATZin9_1G15510 and ATZin9_1G42340 and ATZin9_1G59980 and ATZin9_1G70640 and ATZin9_2G15290 and ATZin9_2G30920 and ATZin9_3G30300 and ATZin9_4G14790 and ATZin9_5G64690.
- 2 H2O, water [chloroplast] + 4 H+, proton [chloroplast] + 4 Photon [chloroplast] + 2 Plastoquinone-9 [chloroplast] + 0.00585607 prot_G00178 [chloroplast] + 0.00847227 prot_G00239 [chloroplast] + 0.0043989 prot_G00309 [chloroplast] + 0.00851752 prot_G00338 [chloroplast] + 0.00354605 prot_G00453 [chloroplast] + 0.00411388 prot_G00557 [chloroplast] + 0.00334461 prot_G00950 [chloroplast] + 0.00747528 prot_G00967 [chloroplast] + 0.0106338 prot_G01351 [chloroplast] + 0.0033811 prot_G01628 [chloroplast] + 0.0118793 prot_G01653 [chloroplast] + 0.0170967 prot_G01663 [chloroplast] + 0.0254697 prot_G01688 [chloroplast] + 0.0144323 prot_P56761 [chloroplast] + 0.00342562 prot_P56779 [chloroplast] + 0.00150243 prot_P56781 [chloroplast] + 0.0025454 prot_P56782 [chloroplast] + 0.00239724 prot_P56790 [chloroplast] + 0.00163125 prot_P60129 [chloroplast] + 0.00139477 prot_P61839 [chloroplast] + 0.00161446 prot_P62095 [chloroplast] + 0.00152104 prot_P62100 [chloroplast] + 0.00138054 prot_P62109 [chloroplast] + 0.00172321 prot_P62113 [chloroplast] → O2, oxygen [chloroplast] + 4 H+, proton [thylakoidLumen] + 2 Plastoquinol-9 [chloroplast]. photosystem II (EC 1.10.3.9), encoded by ATZin9_CG10040 and ATZin9_CG10200 and ATZin9_CG10860 and ATZin9_CG10870 and AtCg00070 and AtCg00080 and AtCg00220 and AtCg00270 and AtCg00300 and AtCg00550 and AtCg00560 and AtCg00570 and AtCg00580 and AtCg00690 and AtCg00700 and ATZin9_1G15510 and ATZin9_1G42340 and ATZin9_1G59980 and ATZin9_1G70640 and ATZin9_2G15290 and ATZin9_2G30920 and ATZin9_3G30300 and ATZin9_4G14790 and ATZin9_5G64690.
- 2 H2O, water [chloroplast] + 4 H+, proton [chloroplast] + 4 Photon [chloroplast] + 2 Plastoquinone-9 [chloroplast] + 0.00585607 prot_G00178 [chloroplast] + 0.00847227 prot_G00239 [chloroplast] + 0.0043989 prot_G00309 [chloroplast] + 0.00851752 prot_G00338 [chloroplast] + 0.00354605 prot_G00453 [chloroplast] + 0.00411388 prot_G00557 [chloroplast] + 0.00334461 prot_G00950 [chloroplast] + 0.00747528 prot_G00967 [chloroplast] + 0.0106338 prot_G01351 [chloroplast] + 0.0033811 prot_G01624 [chloroplast] + 0.0170967 prot_G01652 [chloroplast] + 0.0118793 prot_G01653 [chloroplast] + 0.0254697 prot_G01688 [chloroplast] + 0.0144323 prot_P56761 [chloroplast] + 0.00342562 prot_P56779 [chloroplast] + 0.00150243 prot_P56781 [chloroplast] + 0.0025454 prot_P56782 [chloroplast] + 0.00239724 prot_P56790 [chloroplast] + 0.00163125 prot_P60129 [chloroplast] + 0.00139477 prot_P61839 [chloroplast] + 0.00161446 prot_P62095 [chloroplast] + 0.00152104 prot_P62100 [chloroplast] + 0.00138054 prot_P62109 [chloroplast] + 0.00172321 prot_P62113 [chloroplast] → O2, oxygen [chloroplast] + 4 H+, proton [thylakoidLumen] + 2 Plastoquinol-9 [chloroplast]. photosystem II (EC 1.10.3.9), encoded by ATZin9_CG10040 and ATZin9_CG10200 and ATZin9_CG10800 and ATZin9_CG10930 and AtCg00070 and AtCg00080 and AtCg00220 and AtCg00270 and AtCg00300 and AtCg00550 and AtCg00560 and AtCg00570 and AtCg00580 and AtCg00690 and AtCg00700 and ATZin9_1G15510 and ATZin9_1G42340 and ATZin9_1G59980 and ATZin9_1G70640 and ATZin9_2G15290 and ATZin9_2G30920 and ATZin9_3G30300 and ATZin9_4G14790 and ATZin9_5G64690.
- 2 H2O, water [chloroplast] + 4 H+, proton [chloroplast] + 4 Photon [chloroplast] + 2 Plastoquinone-9 [chloroplast] + 0.00585607 prot_G00178 [chloroplast] + 0.00847227 prot_G00239 [chloroplast] + 0.0043989 prot_G00309 [chloroplast] + 0.00851752 prot_G00338 [chloroplast] + 0.00354605 prot_G00453 [chloroplast] + 0.00411388 prot_G00557 [chloroplast] + 0.00334461 prot_G00950 [chloroplast] + 0.00747528 prot_G00967 [chloroplast] + 0.0106338 prot_G01351 [chloroplast] + 0.0118793 prot_G01653 [chloroplast] + 0.0033811 prot_G01681 [chloroplast] + 0.0170967 prot_G01684 [chloroplast] + 0.0254697 prot_G01688 [chloroplast] + 0.0144323 prot_P56761 [chloroplast] + 0.00342562 prot_P56779 [chloroplast] + 0.00150243 prot_P56781 [chloroplast] + 0.0025454 prot_P56782 [chloroplast] + 0.00239724 prot_P56790 [chloroplast] + 0.00163125 prot_P60129 [chloroplast] + 0.00139477 prot_P61839 [chloroplast] + 0.00161446 prot_P62095 [chloroplast] + 0.00152104 prot_P62100 [chloroplast] + 0.00138054 prot_P62109 [chloroplast] + 0.00172321 prot_P62113 [chloroplast] → O2, oxygen [chloroplast] + 4 H+, proton [thylakoidLumen] + 2 Plastoquinol-9 [chloroplast]. photosystem II (EC 1.10.3.9), encoded by ATZin9_CG10040 and ATZin9_CG10200 and ATZin9_CG10790 and ATZin9_CG10940 and AtCg00070 and AtCg00080 and AtCg00220 and AtCg00270 and AtCg00300 and AtCg00550 and AtCg00560 and AtCg00570 and AtCg00580 and AtCg00690 and AtCg00700 and ATZin9_1G15510 and ATZin9_1G42340 and ATZin9_1G59980 and ATZin9_1G70640 and ATZin9_2G15290 and ATZin9_2G30920 and ATZin9_3G30300 and ATZin9_4G14790 and ATZin9_5G64690.
- 2 H2O, water [chloroplast] + 4 H+, proton [chloroplast] + 4 Photon [chloroplast] + 2 Plastoquinone-9 [chloroplast] + 0.00585607 prot_G00178 [chloroplast] + 0.00847227 prot_G00239 [chloroplast] + 0.0043989 prot_G00309 [chloroplast] + 0.00851752 prot_G00338 [chloroplast] + 0.00354605 prot_G00453 [chloroplast] + 0.00411388 prot_G00557 [chloroplast] + 0.00334461 prot_G00950 [chloroplast] + 0.00747528 prot_G00967 [chloroplast] + 0.0106338 prot_G01351 [chloroplast] + 0.0230915 prot_G01582 [chloroplast] + 0.0170967 prot_G01652 [chloroplast] + 0.0118793 prot_G01653 [chloroplast] + 0.0033811 prot_G01680 [chloroplast] + 0.0144323 prot_P56761 [chloroplast] + 0.00342562 prot_P56779 [chloroplast] + 0.00150243 prot_P56781 [chloroplast] + 0.0025454 prot_P56782 [chloroplast] + 0.00239724 prot_P56790 [chloroplast] + 0.00163125 prot_P60129 [chloroplast] + 0.00139477 prot_P61839 [chloroplast] + 0.00161446 prot_P62095 [chloroplast] + 0.00152104 prot_P62100 [chloroplast] + 0.00138054 prot_P62109 [chloroplast] + 0.00172321 prot_P62113 [chloroplast] → O2, oxygen [chloroplast] + 4 H+, proton [thylakoidLumen] + 2 Plastoquinol-9 [chloroplast]. photosystem II (EC 1.10.3.9), encoded by ATZin9_CG10040 and ATZin9_CG10440 and ATZin9_CG10550 and ATZin9_CG10930 and AtCg00070 and AtCg00080 and AtCg00220 and AtCg00270 and AtCg00300 and AtCg00550 and AtCg00560 and AtCg00570 and AtCg00580 and AtCg00690 and AtCg00700 and ATZin9_1G15510 and ATZin9_1G42340 and ATZin9_1G59980 and ATZin9_1G70640 and ATZin9_2G15290 and ATZin9_2G30920 and ATZin9_3G30300 and ATZin9_4G14790 and ATZin9_5G64690.
- 2 H2O, water [chloroplast] + 4 H+, proton [chloroplast] + 4 Photon [chloroplast] + 2 Plastoquinone-9 [chloroplast] + 0.00585607 prot_G00178 [chloroplast] + 0.00847227 prot_G00239 [chloroplast] + 0.0043989 prot_G00309 [chloroplast] + 0.00851752 prot_G00338 [chloroplast] + 0.00354605 prot_G00453 [chloroplast] + 0.00411388 prot_G00557 [chloroplast] + 0.00334461 prot_G00950 [chloroplast] + 0.00747528 prot_G00967 [chloroplast] + 0.0106338 prot_G01351 [chloroplast] + 0.0170967 prot_G01575 [chloroplast] + 0.0230915 prot_G01582 [chloroplast] + 0.0118793 prot_G01653 [chloroplast] + 0.0033811 prot_G01681 [chloroplast] + 0.0144323 prot_P56761 [chloroplast] + 0.00342562 prot_P56779 [chloroplast] + 0.00150243 prot_P56781 [chloroplast] + 0.0025454 prot_P56782 [chloroplast] + 0.00239724 prot_P56790 [chloroplast] + 0.00163125 prot_P60129 [chloroplast] + 0.00139477 prot_P61839 [chloroplast] + 0.00161446 prot_P62095 [chloroplast] + 0.00152104 prot_P62100 [chloroplast] + 0.00138054 prot_P62109 [chloroplast] + 0.00172321 prot_P62113 [chloroplast] → O2, oxygen [chloroplast] + 4 H+, proton [thylakoidLumen] + 2 Plastoquinol-9 [chloroplast]. photosystem II (EC 1.10.3.9), encoded by ATZin9_CG10040 and ATZin9_CG10440 and ATZin9_CG10540 and ATZin9_CG10940 and AtCg00070 and AtCg00080 and AtCg00220 and AtCg00270 and AtCg00300 and AtCg00550 and AtCg00560 and AtCg00570 and AtCg00580 and AtCg00690 and AtCg00700 and ATZin9_1G15510 and ATZin9_1G42340 and ATZin9_1G59980 and ATZin9_1G70640 and ATZin9_2G15290 and ATZin9_2G30920 and ATZin9_3G30300 and ATZin9_4G14790 and ATZin9_5G64690.
- 2 H2O, water [chloroplast] + 4 H+, proton [chloroplast] + 4 Photon [chloroplast] + 2 Plastoquinone-9 [chloroplast] + 0.00585607 prot_G00178 [chloroplast] + 0.00847227 prot_G00239 [chloroplast] + 0.0043989 prot_G00309 [chloroplast] + 0.00851752 prot_G00338 [chloroplast] + 0.00354605 prot_G00453 [chloroplast] + 0.00411388 prot_G00557 [chloroplast] + 0.00334461 prot_G00950 [chloroplast] + 0.00747528 prot_G00967 [chloroplast] + 0.0106338 prot_G01351 [chloroplast] + 0.0118793 prot_G01598 [chloroplast] + 0.0033811 prot_G01624 [chloroplast] + 0.0170967 prot_G01684 [chloroplast] + 0.0254697 prot_G01688 [chloroplast] + 0.0144323 prot_P56761 [chloroplast] + 0.00342562 prot_P56779 [chloroplast] + 0.00150243 prot_P56781 [chloroplast] + 0.0025454 prot_P56782 [chloroplast] + 0.00239724 prot_P56790 [chloroplast] + 0.00163125 prot_P60129 [chloroplast] + 0.00139477 prot_P61839 [chloroplast] + 0.00161446 prot_P62095 [chloroplast] + 0.00152104 prot_P62100 [chloroplast] + 0.00138054 prot_P62109 [chloroplast] + 0.00172321 prot_P62113 [chloroplast] → O2, oxygen [chloroplast] + 4 H+, proton [thylakoidLumen] + 2 Plastoquinol-9 [chloroplast]. photosystem II (EC 1.10.3.9), encoded by ATZin9_CG10140 and ATZin9_CG10200 and ATZin9_CG10790 and ATZin9_CG10800 and AtCg00070 and AtCg00080 and AtCg00220 and AtCg00270 and AtCg00300 and AtCg00550 and AtCg00560 and AtCg00570 and AtCg00580 and AtCg00690 and AtCg00700 and ATZin9_1G15510 and ATZin9_1G42340 and ATZin9_1G59980 and ATZin9_1G70640 and ATZin9_2G15290 and ATZin9_2G30920 and ATZin9_3G30300 and ATZin9_4G14790 and ATZin9_5G64690.
- 2 H2O, water [chloroplast] + 4 H+, proton [chloroplast] + 4 Photon [chloroplast] + 2 Plastoquinone-9 [chloroplast] + 0.00585607 prot_G00178 [chloroplast] + 0.00847227 prot_G00239 [chloroplast] + 0.0043989 prot_G00309 [chloroplast] + 0.00851752 prot_G00338 [chloroplast] + 0.00354605 prot_G00453 [chloroplast] + 0.00411388 prot_G00557 [chloroplast] + 0.00334461 prot_G00950 [chloroplast] + 0.00747528 prot_G00967 [chloroplast] + 0.0106338 prot_G01351 [chloroplast] + 0.0230915 prot_G01582 [chloroplast] + 0.0118793 prot_G01598 [chloroplast] + 0.0033811 prot_G01680 [chloroplast] + 0.0170967 prot_G01684 [chloroplast] + 0.0144323 prot_P56761 [chloroplast] + 0.00342562 prot_P56779 [chloroplast] + 0.00150243 prot_P56781 [chloroplast] + 0.0025454 prot_P56782 [chloroplast] + 0.00239724 prot_P56790 [chloroplast] + 0.00163125 prot_P60129 [chloroplast] + 0.00139477 prot_P61839 [chloroplast] + 0.00161446 prot_P62095 [chloroplast] + 0.00152104 prot_P62100 [chloroplast] + 0.00138054 prot_P62109 [chloroplast] + 0.00172321 prot_P62113 [chloroplast] → O2, oxygen [chloroplast] + 4 H+, proton [thylakoidLumen] + 2 Plastoquinol-9 [chloroplast]. photosystem II (EC 1.10.3.9), encoded by ATZin9_CG10140 and ATZin9_CG10440 and ATZin9_CG10550 and ATZin9_CG10790 and AtCg00070 and AtCg00080 and AtCg00220 and AtCg00270 and AtCg00300 and AtCg00550 and AtCg00560 and AtCg00570 and AtCg00580 and AtCg00690 and AtCg00700 and ATZin9_1G15510 and ATZin9_1G42340 and ATZin9_1G59980 and ATZin9_1G70640 and ATZin9_2G15290 and ATZin9_2G30920 and ATZin9_3G30300 and ATZin9_4G14790 and ATZin9_5G64690.
- 2 H2O, water [chloroplast] + 4 H+, proton [chloroplast] + 4 Photon [chloroplast] + 2 Plastoquinone-9 [chloroplast] + 0.00585607 prot_G00178 [chloroplast] + 0.00847227 prot_G00239 [chloroplast] + 0.0043989 prot_G00309 [chloroplast] + 0.00851752 prot_G00338 [chloroplast] + 0.00354605 prot_G00453 [chloroplast] + 0.00411388 prot_G00557 [chloroplast] + 0.00334461 prot_G00950 [chloroplast] + 0.00721216 prot_G01160 [chloroplast] + 0.0106338 prot_G01351 [chloroplast] + 0.0033811 prot_G01624 [chloroplast] + 0.0118793 prot_G01639 [chloroplast] + 0.0170967 prot_G01663 [chloroplast] + 0.0254697 prot_G01688 [chloroplast] + 0.0144323 prot_P56761 [chloroplast] + 0.00342562 prot_P56779 [chloroplast] + 0.00150243 prot_P56781 [chloroplast] + 0.0025454 prot_P56782 [chloroplast] + 0.00239724 prot_P56790 [chloroplast] + 0.00163125 prot_P60129 [chloroplast] + 0.00139477 prot_P61839 [chloroplast] + 0.00161446 prot_P62095 [chloroplast] + 0.00152104 prot_P62100 [chloroplast] + 0.00138054 prot_P62109 [chloroplast] + 0.00172321 prot_P62113 [chloroplast] → O2, oxygen [chloroplast] + 4 H+, proton [thylakoidLumen] + 2 Plastoquinol-9 [chloroplast]. photosystem II (EC 1.10.3.9), encoded by ATZin9_CG10200 and ATZin9_CG10800 and ATZin9_CG10860 and ATZin9_CG11200 and AtCg00070 and AtCg00080 and AtCg00220 and AtCg00270 and AtCg00300 and AtCg00550 and AtCg00560 and AtCg00570 and AtCg00580 and AtCg00690 and AtCg00700 and ATZin9_1G15510 and ATZin9_1G42340 and ATZin9_1G59980 and ATZin9_1G70640 and ATZin9_2G15290 and ATZin9_2G30920 and ATZin9_3G30300 and ATZin9_4G28790 and ATZin9_5G64690.
- 2 H2O, water [chloroplast] + 4 H+, proton [chloroplast] + 4 Photon [chloroplast] + 2 Plastoquinone-9 [chloroplast] + 0.00585607 prot_G00178 [chloroplast] + 0.00847227 prot_G00239 [chloroplast] + 0.0043989 prot_G00309 [chloroplast] + 0.00851752 prot_G00338 [chloroplast] + 0.00354605 prot_G00453 [chloroplast] + 0.00411388 prot_G00557 [chloroplast] + 0.00334461 prot_G00950 [chloroplast] + 0.00747528 prot_G00967 [chloroplast] + 0.0106338 prot_G01351 [chloroplast] + 0.0170967 prot_G01575 [chloroplast] + 0.0230915 prot_G01582 [chloroplast] + 0.0118793 prot_G01598 [chloroplast] + 0.0033811 prot_G01624 [chloroplast] + 0.0144323 prot_P56761 [chloroplast] + 0.00342562 prot_P56779 [chloroplast] + 0.00150243 prot_P56781 [chloroplast] + 0.0025454 prot_P56782 [chloroplast] + 0.00239724 prot_P56790 [chloroplast] + 0.00163125 prot_P60129 [chloroplast] + 0.00139477 prot_P61839 [chloroplast] + 0.00161446 prot_P62095 [chloroplast] + 0.00152104 prot_P62100 [chloroplast] + 0.00138054 prot_P62109 [chloroplast] + 0.00172321 prot_P62113 [chloroplast] → O2, oxygen [chloroplast] + 4 H+, proton [thylakoidLumen] + 2 Plastoquinol-9 [chloroplast]. photosystem II (EC 1.10.3.9), encoded by ATZin9_CG10140 and ATZin9_CG10440 and ATZin9_CG10540 and ATZin9_CG10800 and AtCg00070 and AtCg00080 and AtCg00220 and AtCg00270 and AtCg00300 and AtCg00550 and AtCg00560 and AtCg00570 and AtCg00580 and AtCg00690 and AtCg00700 and ATZin9_1G15510 and ATZin9_1G42340 and ATZin9_1G59980 and ATZin9_1G70640 and ATZin9_2G15290 and ATZin9_2G30920 and ATZin9_3G30300 and ATZin9_4G14790 and ATZin9_5G64690.
- 2 H2O, water [chloroplast] + 4 H+, proton [chloroplast] + 4 Photon [chloroplast] + 2 Plastoquinone-9 [chloroplast] + 0.00585607 prot_G00178 [chloroplast] + 0.00847227 prot_G00239 [chloroplast] + 0.0043989 prot_G00309 [chloroplast] + 0.00851752 prot_G00338 [chloroplast] + 0.00354605 prot_G00453 [chloroplast] + 0.00411388 prot_G00557 [chloroplast] + 0.00334461 prot_G00950 [chloroplast] + 0.00747528 prot_G00967 [chloroplast] + 0.0106338 prot_G01351 [chloroplast] + 0.0033811 prot_G01624 [chloroplast] + 0.0118793 prot_G01653 [chloroplast] + 0.0170967 prot_G01663 [chloroplast] + 0.0254697 prot_G01688 [chloroplast] + 0.0144323 prot_P56761 [chloroplast] + 0.00342562 prot_P56779 [chloroplast] + 0.00150243 prot_P56781 [chloroplast] + 0.0025454 prot_P56782 [chloroplast] + 0.00239724 prot_P56790 [chloroplast] + 0.00163125 prot_P60129 [chloroplast] + 0.00139477 prot_P61839 [chloroplast] + 0.00161446 prot_P62095 [chloroplast] + 0.00152104 prot_P62100 [chloroplast] + 0.00138054 prot_P62109 [chloroplast] + 0.00172321 prot_P62113 [chloroplast] → O2, oxygen [chloroplast] + 4 H+, proton [thylakoidLumen] + 2 Plastoquinol-9 [chloroplast]. photosystem II (EC 1.10.3.9), encoded by ATZin9_CG10040 and ATZin9_CG10200 and ATZin9_CG10800 and ATZin9_CG10860 and AtCg00070 and AtCg00080 and AtCg00220 and AtCg00270 and AtCg00300 and AtCg00550 and AtCg00560 and AtCg00570 and AtCg00580 and AtCg00690 and AtCg00700 and ATZin9_1G15510 and ATZin9_1G42340 and ATZin9_1G59980 and ATZin9_1G70640 and ATZin9_2G15290 and ATZin9_2G30920 and ATZin9_3G30300 and ATZin9_4G14790 and ATZin9_5G64690.
- 2 H2O, water [chloroplast] + 4 H+, proton [chloroplast] + 4 Photon [chloroplast] + 2 Plastoquinone-9 [chloroplast] + 0.00585607 prot_G00178 [chloroplast] + 0.00847227 prot_G00239 [chloroplast] + 0.0043989 prot_G00309 [chloroplast] + 0.00851752 prot_G00338 [chloroplast] + 0.00354605 prot_G00453 [chloroplast] + 0.00411388 prot_G00557 [chloroplast] + 0.00334461 prot_G00950 [chloroplast] + 0.00747528 prot_G00967 [chloroplast] + 0.0106338 prot_G01351 [chloroplast] + 0.0033811 prot_G01628 [chloroplast] + 0.0118793 prot_G01653 [chloroplast] + 0.0170967 prot_G01684 [chloroplast] + 0.0254697 prot_G01688 [chloroplast] + 0.0144323 prot_P56761 [chloroplast] + 0.00342562 prot_P56779 [chloroplast] + 0.00150243 prot_P56781 [chloroplast] + 0.0025454 prot_P56782 [chloroplast] + 0.00239724 prot_P56790 [chloroplast] + 0.00163125 prot_P60129 [chloroplast] + 0.00139477 prot_P61839 [chloroplast] + 0.00161446 prot_P62095 [chloroplast] + 0.00152104 prot_P62100 [chloroplast] + 0.00138054 prot_P62109 [chloroplast] + 0.00172321 prot_P62113 [chloroplast] → O2, oxygen [chloroplast] + 4 H+, proton [thylakoidLumen] + 2 Plastoquinol-9 [chloroplast]. photosystem II (EC 1.10.3.9), encoded by ATZin9_CG10040 and ATZin9_CG10200 and ATZin9_CG10790 and ATZin9_CG10870 and AtCg00070 and AtCg00080 and AtCg00220 and AtCg00270 and AtCg00300 and AtCg00550 and AtCg00560 and AtCg00570 and AtCg00580 and AtCg00690 and AtCg00700 and ATZin9_1G15510 and ATZin9_1G42340 and ATZin9_1G59980 and ATZin9_1G70640 and ATZin9_2G15290 and ATZin9_2G30920 and ATZin9_3G30300 and ATZin9_4G14790 and ATZin9_5G64690.
- 2 H2O, water [chloroplast] + 4 H+, proton [chloroplast] + 4 Photon [chloroplast] + 2 Plastoquinone-9 [chloroplast] + 0.00585607 prot_G00178 [chloroplast] + 0.00847227 prot_G00239 [chloroplast] + 0.0043989 prot_G00309 [chloroplast] + 0.00851752 prot_G00338 [chloroplast] + 0.00354605 prot_G00453 [chloroplast] + 0.00411388 prot_G00557 [chloroplast] + 0.00334461 prot_G00950 [chloroplast] + 0.00747528 prot_G00967 [chloroplast] + 0.0106338 prot_G01351 [chloroplast] + 0.0230915 prot_G01582 [chloroplast] + 0.0118793 prot_G01653 [chloroplast] + 0.0170967 prot_G01663 [chloroplast] + 0.0033811 prot_G01680 [chloroplast] + 0.0144323 prot_P56761 [chloroplast] + 0.00342562 prot_P56779 [chloroplast] + 0.00150243 prot_P56781 [chloroplast] + 0.0025454 prot_P56782 [chloroplast] + 0.00239724 prot_P56790 [chloroplast] + 0.00163125 prot_P60129 [chloroplast] + 0.00139477 prot_P61839 [chloroplast] + 0.00161446 prot_P62095 [chloroplast] + 0.00152104 prot_P62100 [chloroplast] + 0.00138054 prot_P62109 [chloroplast] + 0.00172321 prot_P62113 [chloroplast] → O2, oxygen [chloroplast] + 4 H+, proton [thylakoidLumen] + 2 Plastoquinol-9 [chloroplast]. photosystem II (EC 1.10.3.9), encoded by ATZin9_CG10040 and ATZin9_CG10440 and ATZin9_CG10550 and ATZin9_CG10860 and AtCg00070 and AtCg00080 and AtCg00220 and AtCg00270 and AtCg00300 and AtCg00550 and AtCg00560 and AtCg00570 and AtCg00580 and AtCg00690 and AtCg00700 and ATZin9_1G15510 and ATZin9_1G42340 and ATZin9_1G59980 and ATZin9_1G70640 and ATZin9_2G15290 and ATZin9_2G30920 and ATZin9_3G30300 and ATZin9_4G14790 and ATZin9_5G64690.
- 2 H2O, water [chloroplast] + 4 H+, proton [chloroplast] + 4 Photon [chloroplast] + 2 Plastoquinone-9 [chloroplast] + 0.00585607 prot_G00178 [chloroplast] + 0.00847227 prot_G00239 [chloroplast] + 0.0043989 prot_G00309 [chloroplast] + 0.00851752 prot_G00338 [chloroplast] + 0.00354605 prot_G00453 [chloroplast] + 0.00411388 prot_G00557 [chloroplast] + 0.00334461 prot_G00950 [chloroplast] + 0.00747528 prot_G00967 [chloroplast] + 0.0106338 prot_G01351 [chloroplast] + 0.0170967 prot_G01575 [chloroplast] + 0.0230915 prot_G01582 [chloroplast] + 0.0033811 prot_G01628 [chloroplast] + 0.0118793 prot_G01653 [chloroplast] + 0.0144323 prot_P56761 [chloroplast] + 0.00342562 prot_P56779 [chloroplast] + 0.00150243 prot_P56781 [chloroplast] + 0.0025454 prot_P56782 [chloroplast] + 0.00239724 prot_P56790 [chloroplast] + 0.00163125 prot_P60129 [chloroplast] + 0.00139477 prot_P61839 [chloroplast] + 0.00161446 prot_P62095 [chloroplast] + 0.00152104 prot_P62100 [chloroplast] + 0.00138054 prot_P62109 [chloroplast] + 0.00172321 prot_P62113 [chloroplast] → O2, oxygen [chloroplast] + 4 H+, proton [thylakoidLumen] + 2 Plastoquinol-9 [chloroplast]. photosystem II (EC 1.10.3.9), encoded by ATZin9_CG10040 and ATZin9_CG10440 and ATZin9_CG10540 and ATZin9_CG10870 and AtCg00070 and AtCg00080 and AtCg00220 and AtCg00270 and AtCg00300 and AtCg00550 and AtCg00560 and AtCg00570 and AtCg00580 and AtCg00690 and AtCg00700 and ATZin9_1G15510 and ATZin9_1G42340 and ATZin9_1G59980 and ATZin9_1G70640 and ATZin9_2G15290 and ATZin9_2G30920 and ATZin9_3G30300 and ATZin9_4G14790 and ATZin9_5G64690.
- 2 H2O, water [chloroplast] + 4 H+, proton [chloroplast] + 4 Photon [chloroplast] + 2 Plastoquinone-9 [chloroplast] + 0.00585607 prot_G00178 [chloroplast] + 0.00847227 prot_G00239 [chloroplast] + 0.0043989 prot_G00309 [chloroplast] + 0.00851752 prot_G00338 [chloroplast] + 0.00354605 prot_G00453 [chloroplast] + 0.00411388 prot_G00557 [chloroplast] + 0.00334461 prot_G00950 [chloroplast] + 0.00747528 prot_G00967 [chloroplast] + 0.0106338 prot_G01351 [chloroplast] + 0.0230915 prot_G01582 [chloroplast] + 0.0118793 prot_G01598 [chloroplast] + 0.0170967 prot_G01652 [chloroplast] + 0.0033811 prot_G01668 [chloroplast] + 0.0144323 prot_P56761 [chloroplast] + 0.00342562 prot_P56779 [chloroplast] + 0.00150243 prot_P56781 [chloroplast] + 0.0025454 prot_P56782 [chloroplast] + 0.00239724 prot_P56790 [chloroplast] + 0.00163125 prot_P60129 [chloroplast] + 0.00139477 prot_P61839 [chloroplast] + 0.00161446 prot_P62095 [chloroplast] + 0.00152104 prot_P62100 [chloroplast] + 0.00138054 prot_P62109 [chloroplast] + 0.00172321 prot_P62113 [chloroplast] → O2, oxygen [chloroplast] + 4 H+, proton [thylakoidLumen] + 2 Plastoquinol-9 [chloroplast]. photosystem II (EC 1.10.3.9), encoded by ATZin9_CG10140 and ATZin9_CG10330 and ATZin9_CG10440 and ATZin9_CG10930 and AtCg00070 and AtCg00080 and AtCg00220 and AtCg00270 and AtCg00300 and AtCg00550 and AtCg00560 and AtCg00570 and AtCg00580 and AtCg00690 and AtCg00700 and ATZin9_1G15510 and ATZin9_1G42340 and ATZin9_1G59980 and ATZin9_1G70640 and ATZin9_2G15290 and ATZin9_2G30920 and ATZin9_3G30300 and ATZin9_4G14790 and ATZin9_5G64690.